AGORA2 Klebsiella pneumoniae VAKPC278: Vitamin B2 metabolism
Organism: Klebsiella pneumoniae VAKPC278
15 reactions and 20 genes.
Reactions are grouped by the subsystem they have in other AGORA2 strains.

1. 3,4-Dihydroxy-2-butanone-4-phosphate synthase (DB4PS), EC 4.1.99.12
   D-ribulose 5-phosphate(2-) -> 3,4-dihydroxy-2-butanone 4-phosphate + Formate + H+  (cytoplasm)
   Genes: 1284827.3."1324_6.peg or 1284827.3.821_6".peg

2. riboflavin synthase (RBFSa), EC 2.5.1.9
   4-(1-D-Ribitylamino)-5-aminouracil + 3,4-dihydroxy-2-butanone 4-phosphate -> 6,7-Dimethyl-8-(1-D-ribityl)lumazine + 2 H2O + phosphate  (cytoplasm)
   Genes: 1284827.3.4523_8.peg

3. riboflavin synthase (RBFSb), EC 2.5.1.9
   2 6,7-Dimethyl-8-(1-D-ribityl)lumazine -> 4-(1-D-Ribitylamino)-5-aminouracil + Riboflavin  (cytoplasm)
   Genes: 1284827.3.3865_10.peg

4. CTP:riboflavin 5-phosphotransferase (RBF5PT)
   CTP + Riboflavin <-> CDP + FMN + H+  (cytoplasm)
   Genes: WP_002917950.1

5. Acid Phosphatase (FMN) (ACP1_FMN_), EC 3.1.3.2
   FMN + H2O -> phosphate + Riboflavin  (cytoplasm)
   Genes: WP_002895889.1 or WP_004151530.1

6. Riboflavin Kinase (RBFK), EC 2.7.1.26
   ATP + Riboflavin -> ADP + FMN + H+  (cytoplasm)
   Genes: 1284827.3.3039_17_19.peg

7. FMN Adenylyltransferase (FMNAT), EC 2.7.7.2
   ATP + FMN + H+ -> FAD + Diphosphate  (cytoplasm)
   Genes: 1284827.3.3039_17_19.peg

8. FMN reductase (FMNRx), EC 1.5.1.29
   FMN + H+ + NADH -> Reduced FMN + NAD+  (cytoplasm)
   Genes: Y976_RS24275 or WP_002898812.1

9. diaminohydroxyphosphoribosylaminopryrimidine deaminase (25drapp) (DHPPDA2), EC 3.5.4.26
   2,5-Diamino-6-(ribosylamino)-4-(3H)-pyrimidinone 5-phosphate + H2O + H+ -> 5-Amino-6-(5-phosphoribosylamino)uracil + Ammonium  (cytoplasm)
   Genes: 1284827.3.4524_2_5.peg

10. 5-amino-6-(5-phosphoribosylamino)uracil reductase (APRAUR), EC 1.1.1.193
   5-Amino-6-(5-phosphoribosylamino)uracil + H+ + NADPH -> 5-Amino-6-(5-phosphoribitylamino)uracil + NADP+  (cytoplasm)
   Genes: 1284827.3.4524_2_5.peg

11. pyrimidine phosphatase (PMDPHT), EC 3.1.3.-
   5-Amino-6-(5-phosphoribitylamino)uracil + H2O -> 4-(1-D-Ribitylamino)-5-aminouracil + phosphate  (cytoplasm)
   Genes: WP_002911505.1

12. GTP cyclohydrolase II (GTPCII), EC 3.5.4.25
   GTP + 3 H2O -> 2,5-Diamino-6-hydroxy-4-(5-phosphoribosylamino)-pyrimidine + Formate + 2 H+ + Diphosphate  (cytoplasm)
   Genes: 1284827.3.821_6.peg

13. diaminohydroxyphosphoribosylaminopyrimidine deaminase (DHPPDA), EC 3.5.4.26
   2,5-Diamino-6-hydroxy-4-(5-phosphoribosylamino)-pyrimidine + H2O + H+ -> 5-Amino-6-(5-phosphoribosylamino)uracil + Ammonium  (cytoplasm)
   Genes: (Y976_RS03660 and Y976_RS03660) or WP_002905525.1 or Y976_RS20175

14. GTP diphosphokinase (GTPDPK), EC 2.7.6.5
   ATP + GTP -> AMP + Guanosine 3-diphosphate 5-triphosphate + H+  (cytoplasm)
   Genes: Y976_RS14075 or Y976_RS09580

15. 5-Nucleotidase (dTMP) (NTD5_a), EC 3.1.3.35, 3.1.3.5, 3.1.3.89
   H2O + NMN -> phosphate + N-Ribosylnicotinamide  (cytoplasm)
   Genes: Y976_RS08460 or Y976_RS07450